One subsystem of Model Exported from COBRA Toolbox (emilpaulitz/PCM), a genome-scale metabolic model of an organism or community that the file does not name: 8 reactions and 7 genes.

- Adenosine 5-triphosphate + Aspartate => Adenosine 5-diphosphate + Aspartyl-4-phosphate in the chloroplast. ATP:L-aspartate 4-phosphotransferase (EC 2.7.2.4), encoded by ATTsu_0_3G11090 or ATTsu_0_4G27140 or ATTsu_0_5G21140.
- NADP+ + Orthophosphate + Aspartate 4-semialdehyde <=> NADPH + H+, proton + Aspartyl-4-phosphate in the chloroplast. L-Aspartate-4-semialdehyde:NADP+ oxidoreductase (phosphorylating) (EC 1.2.1.11), no gene assigned.
- NAD+ + Homoserine <=> NADH + H+, proton + Aspartate 4-semialdehyde in the chloroplast. L-Homoserine:NAD+ oxidoreductase (EC 1.1.1.3), encoded by ATTsu_0_4G27140.
- NADP+ + Homoserine <=> NADPH + H+, proton + Aspartate 4-semialdehyde in the chloroplast. L-homoserine:NADP+ oxidoreductase (EC 1.1.1.3), encoded by ATTsu_0_4G27140.
- H2O, water + NAD+ + 2,3,4,5-Tetrahydrodipicolinate <=> NADH + H+, proton + (2S,4S)-4-Hydroxy-2,3,4,5-tetrahydrodipicolinate in the chloroplast. 2,3,4,5-tetrahydrodipicolinate:NAD+ 4-oxidoreductase (EC 1.17.1.8), encoded by ATTsu_0_2G43210 or ATTsu_0_3G55170.
- H2O, water + NADP+ + 2,3,4,5-Tetrahydrodipicolinate <=> NADPH + H+, proton + (2S,4S)-4-Hydroxy-2,3,4,5-tetrahydrodipicolinate in the chloroplast. 2,3,4,5-tetrahydrodipicolinate:NADP+ 4-oxidoreductase (EC 1.17.1.8), encoded by ATTsu_0_2G43210 or ATTsu_0_3G55170.
- alpha-Ketoglutarate, 2-Oxoglutarate + Diaminopimelate <=> H2O, water + Glutamate + H+, proton + 2,3,4,5-Tetrahydrodipicolinate in the chloroplast. LL-2,6-diaminoheptanedioate:2-oxoglutarate aminotransferase (EC 2.6.1.83), encoded by ATTsu_0_4G40970.
- Diaminopimelate <=> meso-Diaminopimelate in the chloroplast. LL-2,6-Diaminoheptanedioate 2-epimerase (EC 5.1.1.7), encoded by ATTsu_0_3G49280.

Genes: ATTsu_0_3G11090, ATTsu_0_4G27140, ATTsu_0_5G21140, ATTsu_0_3G49280, ATTsu_0_2G43210, ATTsu_0_3G55170, ATTsu_0_4G40970

Subsystem: Lysine biosynthesis